D-Alanine metabolism in Thermoanaerobacter mathranii (strain DSM 11426 / CIP 108742 / A3)
Subsystem of Path2Models BMID000000141536, a genome-scale metabolic model of Thermoanaerobacter mathranii (strain DSM 11426 / CIP 108742 / A3). It holds 2 reactions and 3 genes.
The model assigns no subsystems; reactions are grouped by the KEGG pathway of their KEGG reaction, so a group may be only a fragment of its pathway. Arrows are two-way because the pipeline did not curate directions.

reaction | equation | compartment | EC | gene rule | PMID
D-alanine:D-alanine ligase (ADP-forming) | H(+) + D-alanyl-D-alanine + ADP + phosphate <-> 2 D-alanine zwitterion + ATP | intracellular | 6.3.2.4 | Tmath_0117 or Tmath_2122 | -
alanine racemase | D-alanine zwitterion <-> L-alanine zwitterion | intracellular | 5.1.1.1 | Tmath_1831 | -

Genes: Tmath_0117, Tmath_2122, Tmath_1831